# Biosynthesis of cofactors - Chlamydia trachomatis D/SotonD5
KEGG pathway ctro01240
Organism: Chlamydia trachomatis D/SotonD5 (Prokaryotes > Bacteria > Chlamydiota > Chlamydia)
The steps and any description are KEGG's general ones. This genome's genes are matched to them by orthology.
Class: Pathway map

[Heme biosynthesis, plants and bacteria, glutamate => heme (module M00121, complete in this genome)]
1) L-Glutamate => L-Glutamyl-tRNA(Glu). tRNA(Glu) + L-Glutamate + ATP <=> L-Glutamyl-tRNA(Glu) + Diphosphate + AMP (R05578, EC 6.1.1.17). Catalysed by glutamyl-tRNA synthetase: SOTOND5_00470.
2) L-Glutamyl-tRNA(Glu) => (S)-4-Amino-5-oxopentanoate. L-Glutamyl-tRNA(Glu) + NADPH + H+ <=> (S)-4-Amino-5-oxopentanoate + tRNA(Glu) + NADP+ (R04109, EC 1.2.1.70). Catalysed by glutamyl-tRNA reductase: SOTOND5_00702.
3) (S)-4-Amino-5-oxopentanoate => 5-Aminolevulinate. 5-Aminolevulinate <=> (S)-4-Amino-5-oxopentanoate (R02272, EC 5.4.3.8). Catalysed by glutamate-1-semialdehyde 2,1-aminomutase: SOTOND5_00217.
4) 5-Aminolevulinate => Porphobilinogen. 2 5-Aminolevulinate <=> Porphobilinogen + 2 H2O (R00036, EC 4.2.1.24). Catalysed by porphobilinogen synthase: SOTOND5_00670.
5) Porphobilinogen => Hydroxymethylbilane. 4 Porphobilinogen + H2O <=> Hydroxymethylbilane + 4 Ammonia (R00084, EC 2.5.1.61). Catalysed by hydroxymethylbilane synthase: SOTOND5_00308.
6) Hydroxymethylbilane => Uroporphyrinogen III. Hydroxymethylbilane <=> Uroporphyrinogen III + H2O (R03165, EC 4.2.1.75). Catalysed by uroporphyrinogen-III synthase: SOTOND5_00457.
7) Uroporphyrinogen III => Coproporphyrinogen III. Uroporphyrinogen III <=> Coproporphyrinogen III + 4 CO2 (R03197, EC 4.1.1.37). Catalysed by uroporphyrinogen decarboxylase: SOTOND5_00796.
8) Coproporphyrinogen III => Protoporphyrinogen IX. Coproporphyrinogen III + 2 S-Adenosyl-L-methionine <=> Protoporphyrinogen IX + 2 CO2 + 2 L-Methionine + 2 5'-Deoxyadenosine (R06895, EC 1.3.98.3). Catalysed by oxygen-independent coproporphyrinogen III oxidase: SOTOND5_00795.
9) Protoporphyrinogen IX => Protoporphyrin. Protoporphyrinogen IX + 3 Oxygen <=> Protoporphyrin + 3 Hydrogen peroxide (R03222, EC 1.3.3.4). Catalysed by protoporphyrinogen/coproporphyrinogen III oxidase: SOTOND5_00794.
10) Protoporphyrin => Heme. Protoporphyrin + Fe2+ <=> Heme + 2 H+ (R00310, EC 4.98.1.1). Catalysed by protoporphyrin/coproporphyrin ferrochelatase: SOTOND5_00515.

[Tetrahydrofolate biosynthesis, mediated by ribA and trpF, GTP => THF (module M00840, complete in this genome)]
1) GTP => 2,5-Diamino-6-(5-phospho-D-ribosylamino)pyrimidin-4(3H)-one. GTP + 4 H2O <=> Formate + 2,5-Diamino-6-(5-phospho-D-ribosylamino)pyrimidin-4(3H)-one + 2 Orthophosphate (R00425, EC 3.5.4.25). Catalysed by 3,4-dihydroxy 2-butanone 4-phosphate synthase / GTP cyclohydrolase II: SOTOND5_00776.
2) 2,5-Diamino-6-(5-phospho-D-ribosylamino)pyrimidin-4(3H)-one => Dihydroneopterin phosphate. 2,5-Diamino-6-(5-phospho-D-ribosylamino)pyrimidin-4(3H)-one <=> Dihydroneopterin phosphate + H2O (R11072, EC 4.2.1.160). Catalysed by 2,5-diamino-6-(5-phospho-D-ribosylamino)pyrimidin-4(3H)-one isomerase/dehydratase: SOTOND5_00341.
3) Dihydroneopterin phosphate => 7,8-Dihydroneopterin. Reaction R04621. No gene is listed for this step.
4) 7,8-Dihydroneopterin => 6-(Hydroxymethyl)-7,8-dihydropterin. 7,8-Dihydroneopterin <=> Glycolaldehyde + 6-(Hydroxymethyl)-7,8-dihydropterin (R03504, EC 4.1.2.25). Catalysed by 7,8-dihydroneopterin aldolase/epimerase/oxygenase: SOTOND5_00650.
5) 6-(Hydroxymethyl)-7,8-dihydropterin => 6-Hydroxymethyl-7,8-dihydropterin diphosphate. ATP + 6-(Hydroxymethyl)-7,8-dihydropterin <=> AMP + 6-Hydroxymethyl-7,8-dihydropterin diphosphate (R03503, EC 2.7.6.3). Catalysed by 2-amino-4-hydroxy-6-hydroxymethyldihydropteridine diphosphokinase / dihydropteroate synthase: SOTOND5_00649.
6) From the product of step 4: 6-(Hydroxymethyl)-7,8-dihydropterin => Dihydropteroate. 6-(Hydroxymethyl)-7,8-dihydropterin + 4-Aminobenzoate <=> Dihydropteroate + H2O (R03066, EC 2.5.1.15). Catalysed by 2-amino-4-hydroxy-6-hydroxymethyldihydropteridine diphosphokinase / dihydropteroate synthase: SOTOND5_00649.
7) From the product of step 5: 6-Hydroxymethyl-7,8-dihydropterin diphosphate => Dihydropteroate. 6-Hydroxymethyl-7,8-dihydropterin diphosphate + 4-Aminobenzoate <=> Diphosphate + Dihydropteroate (R03067, EC 2.5.1.15). Catalysed by 2-amino-4-hydroxy-6-hydroxymethyldihydropteridine diphosphokinase / dihydropteroate synthase: SOTOND5_00649.
8) Dihydropteroate => Dihydrofolate. ATP + Dihydropteroate + L-Glutamate <=> ADP + Orthophosphate + Dihydrofolate (R02237, EC 6.3.2.12, 6.3.2.17). Catalysed by dihydrofolate synthase / folylpolyglutamate synthase: SOTOND5_00647.
9) Dihydrofolate <=> Tetrahydrofolate. Tetrahydrofolate + NAD+ <=> Dihydrofolate + NADH + H+ (R00936, EC 1.5.1.3). Catalysed by dihydrofolate reductase: SOTOND5_00648. Alternatively: Tetrahydrofolate + NADP+ <=> Dihydrofolate + NADPH + H+ (R00939, EC 1.5.1.3). Catalysed by dihydrofolate reductase: SOTOND5_00648.

[Pyrimidine ribonucleotide biosynthesis, UMP => UDP/UTP,CDP/CTP (module M00052, complete in this genome)]
1) UMP <=> UDP. ATP + UMP <=> ADP + UDP (R00158, EC 2.7.4.22). Catalysed by uridylate kinase: SOTOND5_00721.
2) UDP <=> UTP. ATP + UDP <=> ADP + UTP (R00156, EC 2.7.4.6). Catalysed by nucleoside-diphosphate kinase: SOTOND5_00531.
3) UTP => CTP. ATP + UTP + Ammonia <=> ADP + Orthophosphate + CTP (R00571, EC 6.3.4.2). Catalysed by CTP synthase: SOTOND5_00188. Alternatively: ATP + UTP + L-Glutamine + H2O <=> ADP + Orthophosphate + CTP + L-Glutamate (R00573, EC 6.3.4.2). Catalysed by CTP synthase: SOTOND5_00188.
4) CTP <=> CDP. ATP + CDP <=> ADP + CTP (R00570, EC 2.7.4.6). Catalysed by nucleoside-diphosphate kinase: SOTOND5_00531.

[Riboflavin biosynthesis, plants and bacteria, GTP => riboflavin/FMN/FAD (module M00125, partly present)]
1) GTP => 2,5-Diamino-6-(5-phospho-D-ribosylamino)pyrimidin-4(3H)-one. Reaction R00425 (SOTOND5_00776), as in step 1 of module M00840.
2) 2,5-Diamino-6-(5-phospho-D-ribosylamino)pyrimidin-4(3H)-one => 5-Amino-6-(5'-phosphoribosylamino)uracil. 2,5-Diamino-6-(5-phospho-D-ribosylamino)pyrimidin-4(3H)-one + H2O <=> 5-Amino-6-(5'-phosphoribosylamino)uracil + Ammonia (R03459, EC 3.5.4.26). Catalysed by diaminohydroxyphosphoribosylaminopyrimidine deaminase / 5-amino-6-(5-phosphoribosylamino)uracil reductase: SOTOND5_00775.
3) 5-Amino-6-(5'-phosphoribosylamino)uracil => 5-Amino-6-(5'-phospho-D-ribitylamino)uracil. 5-Amino-6-(5'-phospho-D-ribitylamino)uracil + NADP+ <=> 5-Amino-6-(5'-phosphoribosylamino)uracil + NADPH + H+ (R03458, EC 1.1.1.193). Catalysed by diaminohydroxyphosphoribosylaminopyrimidine deaminase / 5-amino-6-(5-phosphoribosylamino)uracil reductase: SOTOND5_00775.
4) 5-Amino-6-(5'-phospho-D-ribitylamino)uracil => 5-Amino-6-(1-D-ribitylamino)uracil. Reaction R07280. No gene is listed for this step.
5) New starting compound: D-Ribulose 5-phosphate => L-3,4-Dihydroxybutan-2-one 4-phosphate. D-Ribulose 5-phosphate <=> L-3,4-Dihydroxybutan-2-one 4-phosphate + Formate (R07281, EC 4.1.99.12). Catalysed by 3,4-dihydroxy 2-butanone 4-phosphate synthase / GTP cyclohydrolase II: SOTOND5_00776.
6) 5-Amino-6-(1-D-ribitylamino)uracil + L-3,4-Dihydroxybutan-2-one 4-phosphate => 6,7-Dimethyl-8-(D-ribityl)lumazine. 5-Amino-6-(1-D-ribitylamino)uracil + L-3,4-Dihydroxybutan-2-one 4-phosphate <=> 6,7-Dimethyl-8-(D-ribityl)lumazine + 2 H2O + Orthophosphate (R04457, EC 2.5.1.78). Catalysed by 6,7-dimethyl-8-ribityllumazine synthase: SOTOND5_00777.
7) 6,7-Dimethyl-8-(D-ribityl)lumazine => Riboflavin. 2 6,7-Dimethyl-8-(D-ribityl)lumazine <=> Riboflavin + 5-Amino-6-(1-D-ribitylamino)uracil (R00066, EC 2.5.1.9). Catalysed by riboflavin synthase: SOTOND5_00425.
8) Riboflavin => FMN. ATP + Riboflavin <=> ADP + FMN (R00549, EC 2.7.1.26). Catalysed by riboflavin kinase / FMN adenylyltransferase: SOTOND5_00095.
9) FMN => FAD. ATP + FMN <=> Diphosphate + FAD (R00161, EC 2.7.7.2). Catalysed by riboflavin kinase / FMN adenylyltransferase: SOTOND5_00095.

[Pimeloyl-ACP biosynthesis, BioC-BioH pathway, malonyl-ACP => pimeloyl-ACP (module M00572, partly present)]
1) Malonyl-[acyl-carrier protein] => Malonyl-[acp] methyl ester. Reaction R09543. No gene is listed for this step.
2) Malonyl-[acp] methyl ester => 3-Ketoglutaryl-[acp] methyl ester. Malonyl-[acp] methyl ester + Malonyl-[acyl-carrier protein] <=> 3-Ketoglutaryl-[acp] methyl ester + CO2 + Acyl-carrier protein (R10115, EC 2.3.1.179). Catalysed by 3-oxoacyl-[acyl-carrier-protein] synthase II: SOTOND5_00823.
3) 3-Ketoglutaryl-[acp] methyl ester => 3-Hydroxyglutaryl-[acp] methyl ester. 3-Ketoglutaryl-[acp] methyl ester + NADPH + H+ <=> 3-Hydroxyglutaryl-[acp] methyl ester + NADP+ (R10116, EC 1.1.1.100). Catalysed by 3-oxoacyl-[acyl-carrier protein] reductase: SOTOND5_00246.
4) 3-Hydroxyglutaryl-[acp] methyl ester => Enoylglutaryl-[acp] methyl ester. 3-Hydroxyglutaryl-[acp] methyl ester <=> Enoylglutaryl-[acp] methyl ester + H2O (R10117, EC 4.2.1.59). Catalysed by 3-hydroxyacyl-[acyl-carrier-protein] dehydratase: SOTOND5_00564.
5) Enoylglutaryl-[acp] methyl ester => Glutaryl-[acp] methyl ester. Enoylglutaryl-[acp] methyl ester + NADPH + H+ <=> Glutaryl-[acp] methyl ester + NADP+ (R10118, EC 1.3.1.10). Catalysed by enoyl-[acyl-carrier protein] reductase I: SOTOND5_00106.
6) Glutaryl-[acp] methyl ester => 3-Ketopimeloyl-[acp] methyl ester. Glutaryl-[acp] methyl ester + Malonyl-[acyl-carrier protein] <=> 3-Ketopimeloyl-[acp] methyl ester + CO2 + Acyl-carrier protein (R10119, EC 2.3.1.179). Catalysed by 3-oxoacyl-[acyl-carrier-protein] synthase II: SOTOND5_00823.
7) 3-Ketopimeloyl-[acp] methyl ester => 3-Hydroxypimeloyl-[acp] methyl ester. 3-Ketopimeloyl-[acp] methyl ester + NADPH + H+ <=> 3-Hydroxypimeloyl-[acp] methyl ester + NADP+ (R10120, EC 1.1.1.100). Catalysed by 3-oxoacyl-[acyl-carrier protein] reductase: SOTOND5_00246.
8) 3-Hydroxypimeloyl-[acp] methyl ester => Enoylpimeloyl-[acp] methyl ester. 3-Hydroxypimeloyl-[acp] methyl ester <=> Enoylpimeloyl-[acp] methyl ester + H2O (R10121, EC 4.2.1.59). Catalysed by 3-hydroxyacyl-[acyl-carrier-protein] dehydratase: SOTOND5_00564.
9) Enoylpimeloyl-[acp] methyl ester => Pimeloyl-[acyl-carrier protein] methyl ester. Enoylpimeloyl-[acp] methyl ester + NADPH + H+ <=> Pimeloyl-[acyl-carrier protein] methyl ester + NADP+ (R10122, EC 1.3.1.10). Catalysed by enoyl-[acyl-carrier protein] reductase I: SOTOND5_00106.
10) Pimeloyl-[acyl-carrier protein] methyl ester => Pimeloyl-[acyl-carrier protein]. Reaction R09725. No gene is listed for this step.

[Heme biosynthesis, bacteria, glutamyl-tRNA => coproporphyrin III => heme (module M00926, partly present)]
1) L-Glutamyl-tRNA(Glu) => (S)-4-Amino-5-oxopentanoate. Reaction R04109 (SOTOND5_00702), as in step 2 of module M00121.
2) (S)-4-Amino-5-oxopentanoate => 5-Aminolevulinate. Reaction R02272 (SOTOND5_00217), as in step 3 of module M00121.
3) 5-Aminolevulinate => Porphobilinogen. Reaction R00036 (SOTOND5_00670), as in step 4 of module M00121.
4) Porphobilinogen => Hydroxymethylbilane. Reaction R00084 (SOTOND5_00308), as in step 5 of module M00121.
5) Hydroxymethylbilane => Uroporphyrinogen III. Reaction R03165 (SOTOND5_00457), as in step 6 of module M00121.
6) Uroporphyrinogen III => Coproporphyrinogen III. Reaction R03197 (SOTOND5_00796), as in step 7 of module M00121.
7) Coproporphyrinogen III => Coproporphyrin III. Coproporphyrinogen III + 3 Oxygen <=> Coproporphyrin III + 3 Hydrogen peroxide (R04178, EC 1.3.3.15). Catalysed by protoporphyrinogen/coproporphyrinogen III oxidase: SOTOND5_00794.
8) Coproporphyrin III => Fe-coproporphyrin III. Fe-coproporphyrin III + 2 H+ <=> Coproporphyrin III + Fe2+ (R11329, EC 4.99.1.9). Catalysed by protoporphyrin/coproporphyrin ferrochelatase: SOTOND5_00515.
9) Fe-coproporphyrin III => Heme. Reaction R11522. No gene is listed for this step.

[C1-unit interconversion, prokaryotes (module M00140, partly present)]
1) Tetrahydrofolate => 5,10-Methylenetetrahydrofolate. 5,10-Methylenetetrahydrofolate + Glycine + H2O <=> Tetrahydrofolate + L-Serine (R00945, EC 2.1.2.1). Catalysed by glycine hydroxymethyltransferase: SOTOND5_00456.
2) 5,10-Methylenetetrahydrofolate <=> 5,10-Methenyltetrahydrofolate. 5,10-Methylenetetrahydrofolate + NADP+ <=> 5,10-Methenyltetrahydrofolate + NADPH (R01220, EC 1.5.1.5). Catalysed by methylenetetrahydrofolate dehydrogenase (NADP+) / methenyltetrahydrofolate cyclohydrolase: SOTOND5_00081.
3) 5,10-Methenyltetrahydrofolate <=> 10-Formyltetrahydrofolate. 5,10-Methenyltetrahydrofolate + H2O <=> 10-Formyltetrahydrofolate + H+ (R01655, EC 3.5.4.9). Catalysed by methylenetetrahydrofolate dehydrogenase (NADP+) / methenyltetrahydrofolate cyclohydrolase: SOTOND5_00081.
4) 10-Formyltetrahydrofolate => Tetrahydrofolate. Reaction R00943. No gene is listed for this step.

[Adenine ribonucleotide biosynthesis, IMP => ADP,ATP (module M00049, partly present)]
1) IMP => N6-(1,2-Dicarboxyethyl)-AMP. Reaction R01135. No gene is listed for this step.
2) N6-(1,2-Dicarboxyethyl)-AMP => AMP. Reaction R01083. No gene is listed for this step.
3) AMP => ADP. ATP + AMP <=> 2 ADP (R00127, EC 2.7.4.3). Catalysed by adenylate kinase: SOTOND5_00130.
4) ADP => ATP. ATP + NDP <=> ADP + Nucleoside triphosphate (R00331, EC 2.7.4.6). Catalysed by nucleoside-diphosphate kinase: SOTOND5_00531.

[Lipoic acid biosynthesis, plants and bacteria, octanoyl-ACP => dihydrolipoyl-E2/H (module M00881, partly present)]
1) Octanoyl-[acp] => [Lipoyl-carrier protein E2]-N6-octanoyl-L-lysine. Reaction R12427. No gene is listed for this step.
2) [Lipoyl-carrier protein E2]-N6-octanoyl-L-lysine => Enzyme N6-(dihydrolipoyl)lysine. [Lipoyl-carrier protein E2]-N6-octanoyl-L-lysine + [Fe-S] cluster scaffold protein carrying a [4Fe-4S]2+ cluster + 2 S-Adenosyl-L-methionine + 2 Reduced [2Fe-2S] ferredoxin + 8 H+ <=> Enzyme N6-(dihydrolipoyl)lysine + [Fe-S] cluster scaffold protein + 2 Hydrogen sulfide + 4 Fe2+ + 2 L-Methionine + 2 5'-Deoxyadenosine + 2 Oxidized [2Fe-2S] ferredoxin (R12423, EC 2.8.1.8). Catalysed by lipoyl synthase: SOTOND5_00592.
3) From the substrate of step 1: Octanoyl-[acp] => [Glycine cleavage system H]-N6-octanoyl-L-lysine. Reaction R12428. No gene is listed for this step.
4) [Glycine cleavage system H]-N6-octanoyl-L-lysine => Dihydrolipoylprotein. [Glycine cleavage system H]-N6-octanoyl-L-lysine + [Fe-S] cluster scaffold protein carrying a [4Fe-4S]2+ cluster + 2 S-Adenosyl-L-methionine + 2 Reduced [2Fe-2S] ferredoxin + 8 H+ <=> Dihydrolipoylprotein + [Fe-S] cluster scaffold protein + 2 Hydrogen sulfide + 4 Fe2+ + 2 L-Methionine + 2 5'-Deoxyadenosine + 2 Oxidized [2Fe-2S] ferredoxin (R12424, EC 2.8.1.8). Catalysed by lipoyl synthase: SOTOND5_00592.

[Further reactions]
- Demethylmenaquinol => Menaquinol. Demethylmenaquinol + S-Adenosyl-L-methionine <=> Menaquinol + S-Adenosyl-L-homocysteine (R09736, EC 2.1.1.163). Catalysed by demethylmenaquinone methyltransferase / 2-methoxy-6-polyprenyl-1,4-benzoquinol methylase: SOTOND5_00452.
- 4-Hydroxybenzoate + all-trans-Polyprenyl diphosphate => 4-Hydroxy-3-polyprenylbenzoate. all-trans-Polyprenyl diphosphate + 4-Hydroxybenzoate <=> 4-Hydroxy-3-polyprenylbenzoate + Diphosphate (R05000, EC 2.5.1.39). Catalysed by 4-hydroxybenzoate polyprenyltransferase: SOTOND5_00226.
- 4-Hydroxy-3-polyprenylbenzoate => 2-Polyprenylphenol. 2-Polyprenylphenol + CO2 <=> 4-Hydroxy-3-polyprenylbenzoate (R04985, EC 4.1.1.98). Catalysed by flavin prenyltransferase: SOTOND5_00227.
- 2-Methoxy-6-all-trans-polyprenyl-1,4-benzoquinol => 5-Methoxy-2-methyl-3-(all-trans-polyprenyl)benzene-1,4-diol. S-Adenosyl-L-methionine + 2-Methoxy-6-all-trans-polyprenyl-1,4-benzoquinol <=> S-Adenosyl-L-homocysteine + 5-Methoxy-2-methyl-3-(all-trans-polyprenyl)benzene-1,4-diol (R09737, EC 2.1.1.201). Catalysed by demethylmenaquinone methyltransferase / 2-methoxy-6-polyprenyl-1,4-benzoquinol methylase: SOTOND5_00452.
- Pimeloyl-[acyl-carrier protein] => 8-Amino-7-oxononanoate. Pimeloyl-[acyl-carrier protein] + L-Alanine <=> 8-Amino-7-oxononanoate + Acyl-carrier protein + CO2 (R10124, EC 2.3.1.47). Catalysed by 8-amino-7-oxononanoate synthase: SOTOND5_00830.
- Pimeloyl-CoA => 8-Amino-7-oxononanoate. Pimeloyl-CoA + L-Alanine <=> 8-Amino-7-oxononanoate + CoA + CO2 (R03210, EC 2.3.1.47). Catalysed by 8-amino-7-oxononanoate synthase: SOTOND5_00830.
- 3-[(1-Carboxyvinyl)oxy]benzoate => 6-Amino-6-deoxyfutalosine. S-Adenosyl-L-methionine + 3-[(1-Carboxyvinyl)oxy]benzoate + H2O <=> 6-Amino-6-deoxyfutalosine + L-Methionine + HCO3- (R10667, EC 2.5.1.120). Catalysed by aminodeoxyfutalosine synthase: SOTOND5_00450.
- Dehypoxanthine futalosine => Cyclic dehypoxanthine futalosine. Dehypoxanthine futalosine + S-Adenosyl-L-methionine <=> Cyclic dehypoxanthine futalosine + 5'-Deoxyadenosine + L-Methionine (R08588, EC 1.21.98.1). Catalysed by cyclic dehypoxanthinyl futalosine synthase: SOTOND5_00820.
- Dephospho-CoA => CoA. ATP + Dephospho-CoA <=> ADP + CoA (R00130, EC 2.7.1.24). Catalysed by dephospho-CoA kinase: SOTOND5_00522.
- Dihydrofolate <=> Folate. Dihydrofolate + NAD+ <=> Folate + NADH + H+ (R02235, EC 1.5.1.3). Catalysed by dihydrofolate reductase: SOTOND5_00648.
- Folate => Tetrahydrofolate. Tetrahydrofolate + 2 NAD+ <=> Folate + 2 NADH + 2 H+ (R00937, EC 1.5.1.3). Catalysed by dihydrofolate reductase: SOTOND5_00648.
- Tetrahydrofolate <=> THF-L-glutamate. ATP + Tetrahydrofolate + L-Glutamate <=> ADP + Orthophosphate + THF-L-glutamate (R00942, EC 6.3.2.17). Catalysed by dihydrofolate synthase / folylpolyglutamate synthase: SOTOND5_00647.
- Folate => Tetrahydrofolate. Tetrahydrofolate + 2 NADP+ <=> Folate + 2 NADPH + 2 H+ (R00940, EC 1.5.1.3). Catalysed by dihydrofolate reductase: SOTOND5_00648.
- Dihydrofolate <=> Folate. Dihydrofolate + NADP+ <=> Folate + NADPH + H+ (R02236, EC 1.5.1.3). Catalysed by dihydrofolate reductase: SOTOND5_00648.
- Enzyme N6-(dihydrolipoyl)lysine <=> Enzyme N6-(lipoyl)lysine. Enzyme N6-(dihydrolipoyl)lysine + NAD+ <=> Enzyme N6-(lipoyl)lysine + NADH + H+ (R07618, EC 1.8.1.4). Catalysed by dihydrolipoyl dehydrogenase: SOTOND5_00591.
- L-Cysteine => [Enzyme]-S-sulfanylcysteine. [Enzyme]-cysteine + L-Cysteine <=> [Enzyme]-S-sulfanylcysteine + L-Alanine (R07460, EC 2.8.1.7). Catalysed by cysteine desulfurase: SOTOND5_00267, SOTOND5_00766.
- Octanoic acid => [Lipoyl-carrier protein E2]-N6-octanoyl-L-lysine. ATP + Octanoic acid + Lipoyl-carrier protein E2 <=> [Lipoyl-carrier protein E2]-N6-octanoyl-L-lysine + AMP + Diphosphate (R12429, EC 6.3.1.20). Catalysed by lipoate---protein ligase: SOTOND5_00294, SOTOND5_00530.
- 7,8-Dihydrobiopterin => Tetrahydrobiopterin. Tetrahydrobiopterin + NADP+ <=> 7,8-Dihydrobiopterin + NADPH + H+ (R11765, EC 1.5.1.3). Catalysed by dihydrofolate reductase: SOTOND5_00648.
- THF-polyglutamate <=> THF-polyglutamate. ATP + THF-polyglutamate(n) + L-Glutamate <=> ADP + Orthophosphate + THF-polyglutamate(n+1) (R04241, EC 6.3.2.17). Catalysed by dihydrofolate synthase / folylpolyglutamate synthase: SOTOND5_00647.

[Modules complete in this genome]
- Pyrimidine ribonucleotide biosynthesis, UMP => UDP/UTP,CDP/CTP (M00052)
- Heme biosynthesis, plants and bacteria, glutamate => heme (M00121)
- Tetrahydrofolate biosynthesis, mediated by ribA and trpF, GTP => THF (M00840)
